One subsystem of AGORA2 Proteus mirabilis PR03, a genome-scale metabolic model of Proteus mirabilis PR03, version 2.01: 4 reactions and 2 genes.
Reactions are grouped by the subsystem they have in other AGORA2 strains.

1. Coniferyl aldehyde:NADP oxidoreductase
   Coniferaldehyde + Water + Nicotinamide adenine dinucleotide phosphate ⇌ Ferulate + 2 proton + Nicotinamide adenine dinucleotide phosphate - reduced  (cytoplasm)
   Genes: G420_RS0105705 or WP_004242677.1

2. Coniferyl aldehyde:NAD oxidoreductase
   Coniferaldehyde + Water + Nicotinamide adenine dinucleotide ⇌ Ferulate + 2 proton + Nicotinamide adenine dinucleotide - reduced  (cytoplasm)
   Genes: G420_RS0105705 or WP_004242677.1

3. sinapoyl aldehyde:NADP oxidoreductase
   Water + Nicotinamide adenine dinucleotide phosphate + Sinapaldehyde ⇌ 2 proton + Nicotinamide adenine dinucleotide phosphate - reduced + Sinapate  (cytoplasm)
   Genes: WP_004242677.1 or G420_RS0105705

4. sinapoyl aldehyde:NAD oxidoreductase
   Water + Nicotinamide adenine dinucleotide + Sinapaldehyde ⇌ 2 proton + Nicotinamide adenine dinucleotide - reduced + Sinapate  (cytoplasm)
   Genes: G420_RS0105705 or WP_004242677.1

Genes: G420_RS0105705, WP_004242677.1

Subsystem: Phenylpropanoid biosynthesis